Cyanoamino acid metabolism - Synechocystis sp. PCC 6803 PCC-N
KEGG pathway sys00460
Organism: Synechocystis sp. PCC 6803 PCC-N (Prokaryotes > Bacteria > Cyanobacteriota > Synechocystis)
Projected from a reference pathway through KEGG orthologs, so not all of it need apply to this organism.
Class: Metabolism > Metabolism of other amino acids

[Reactions]
- alpha-Aminopropiononitrile => Alanine. alpha-Aminopropiononitrile + 2 H2O <=> Alanine + Ammonia (R03542, EC 3.5.5.1). Catalysed by nitrilase: merR (SYNPCCN_2752).
- gamma-Amino-gamma-cyanobutanoate => Glutamate. gamma-Amino-gamma-cyanobutanoate + 2 H2O <=> Glutamate + Ammonia (R01887, EC 3.5.5.1). Catalysed by nitrilase: merR.
- L-Asparagine => L-Aspartate. L-Asparagine + H2O <=> L-Aspartate + Ammonia (R00485, EC 3.5.1.1). Catalysed by L-asparaginase: sll0585 (SYNPCCN_2660); L-asparaginase / beta-aspartyl-peptidase: sll0422 (SYNPCCN_1907).
- 3-Cyano-L-alanine => gamma-Glutamyl-beta-cyanoalanine. 3-Cyano-L-alanine + L-Glutamate <=> gamma-Glutamyl-beta-cyanoalanine + H2O (R03970, EC 2.3.2.2). Catalysed by gamma-glutamyltranspeptidase / glutathione hydrolase: ggt (SYNPCCN_1694).
- 3-Aminopropiononitrile => gamma-Glutamyl-beta-aminopropiononitrile. 3-Aminopropiononitrile + L-Glutamate <=> gamma-Glutamyl-beta-aminopropiononitrile + H2O (R03971, EC 2.3.2.2). Catalysed by gamma-glutamyltranspeptidase / glutathione hydrolase: ggt.
- Dhurrin => (S)-4-Hydroxymandelonitrile. Dhurrin + H2O <=> (S)-4-Hydroxymandelonitrile + beta-D-Glucose (R10035, EC 3.2.1.21). Catalysed by beta-glucosidase: bgl (SYNPCCN_1859).
- Glycine <=> L-Serine. 5,10-Methylenetetrahydrofolate + Glycine + H2O <=> Tetrahydrofolate + L-Serine (R00945, EC 2.1.2.1). Catalysed by glycine hydroxymethyltransferase: gylA (SYNPCCN_0549).
- Prunasin => Mandelonitrile. Prunasin + H2O <=> Mandelonitrile + D-Glucose (R02558, EC 3.2.1.21). Catalysed by beta-glucosidase: bgl.
- Amygdalin => Prunasin. Prunasin + D-Glucose <=> Amygdalin + H2O (R02985, EC 3.2.1.21). Catalysed by beta-glucosidase: bgl.
- Lotaustralin => (2R)-2-Hydroxy-2-methylbutanenitrile. Lotaustralin + H2O <=> (2R)-2-Hydroxy-2-methylbutanenitrile + beta-D-Glucose (R10039, EC 3.2.1.21). Catalysed by beta-glucosidase: bgl.
- Linamarin => Acetone cyanohydrin. Linamarin + H2O <=> Acetone cyanohydrin + beta-D-Glucose (R10040, EC 3.2.1.21). Catalysed by beta-glucosidase: bgl.
